Primary bile acid biosynthesis in Lacticaseibacillus rhamnosus
Subsystem of Lactobacillus rhamnosus strain Pen (Tjmoutinho/Lactobacillus), a genome-scale metabolic model of Lacticaseibacillus rhamnosus. It holds 6 reactions and 2 genes.
The model file names no subsystems; reactions are grouped by the subsystem or pathway that their identifiers have in BiGG, VMH, KEGG or MetaCyc, so a group may be only a fragment of its pathway.

reaction | equation | compartment | EC | gene rule | PMID
chenodeoxycholoyltaurine amidohydrolase | H2O + Taurochenodeoxycholate ⇌ Taurine + Chenodiol | cytosol | 3.5.1.24, 3.5.1.74 | 47715_._277_._peg_._2029 | -
Taurocholate amidohydrolase | H2O + Taurocholate ⇌ Taurine + Cholate | cytosol | 3.5.1.24 | 47715_._277_._peg_._2029 | -
Glycocholate amidohydrolase | H2O + Glycocholate ⇌ Glycine + Cholate | cytosol | 3.5.1.24 | 47715_._277_._peg_._2029 | -
Glycochenodeoxycholate amidohydrolase | H2O + Glycochenodeoxycholate ⇌ Glycine + Chenodiol | cytosol | 3.5.1.24 | 47715_._277_._peg_._2029 | -
3alpha,7alpha,12alpha-trihydroxy-5beta-cholanoyl-CoA:propanoyl-CoA C-acyltransferase | Propionyl-CoA + Choloyl-CoA ⇌ CoA + 3alpha,7alpha,12alpha-Trihydroxy-5beta-24-oxocholestanoyl-CoA | cytosol | 2.3.1.176 | 47715_._277_._peg_._134 | -
Propanoyl-CoA:acetyl-CoA C-acyltransferase | Propionyl-CoA + Chenodeoxycholoyl-CoA ⇌ CoA + 3alpha,7alpha-Dihydroxy-5beta-24-oxocholestanoyl-CoA | cytosol | 2.3.1.176 | 47715_._277_._peg_._134 | -

Genes: 47715_._277_._peg_._2029, 47715_._277_._peg_._134